Pathway: Biosynthesis of cofactors - Microcella alkaliphila
KEGG pathway malk01240
Organism: Microcella alkaliphila (Prokaryotes > Bacteria > Actinomycetota > Microcella)
The steps and any description are KEGG's general ones. This genome's genes are matched to them by orthology.
Class: Pathway map

Riboflavin biosynthesis, plants and bacteria, GTP => riboflavin/FMN/FAD (module M00125, complete in this genome):
(1) GTP => 2,5-Diamino-6-(5-phospho-D-ribosylamino)pyrimidin-4(3H)-one. GTP + 4 H2O <=> Formate + 2,5-Diamino-6-(5-phospho-D-ribosylamino)pyrimidin-4(3H)-one + 2 Orthophosphate (R00425, EC 3.5.4.25). Catalysed by 3,4-dihydroxy 2-butanone 4-phosphate synthase / GTP cyclohydrolase II: ribA (MalAC0309_2366).
(2) 2,5-Diamino-6-(5-phospho-D-ribosylamino)pyrimidin-4(3H)-one => 5-Amino-6-(5'-phosphoribosylamino)uracil. 2,5-Diamino-6-(5-phospho-D-ribosylamino)pyrimidin-4(3H)-one + H2O <=> 5-Amino-6-(5'-phosphoribosylamino)uracil + Ammonia (R03459, EC 3.5.4.26). Catalysed by diaminohydroxyphosphoribosylaminopyrimidine deaminase / 5-amino-6-(5-phosphoribosylamino)uracil reductase: ribD (MalAC0309_2364).
(3) 5-Amino-6-(5'-phosphoribosylamino)uracil => 5-Amino-6-(5'-phospho-D-ribitylamino)uracil. 5-Amino-6-(5'-phospho-D-ribitylamino)uracil + NADP+ <=> 5-Amino-6-(5'-phosphoribosylamino)uracil + NADPH + H+ (R03458, EC 1.1.1.193). Catalysed by diaminohydroxyphosphoribosylaminopyrimidine deaminase / 5-amino-6-(5-phosphoribosylamino)uracil reductase: ribD.
(4) 5-Amino-6-(5'-phospho-D-ribitylamino)uracil => 5-Amino-6-(1-D-ribitylamino)uracil. Reaction R07280. No gene is listed for this step.
(5) New starting compound: D-Ribulose 5-phosphate => L-3,4-Dihydroxybutan-2-one 4-phosphate. D-Ribulose 5-phosphate <=> L-3,4-Dihydroxybutan-2-one 4-phosphate + Formate (R07281, EC 4.1.99.12). Catalysed by 3,4-dihydroxy 2-butanone 4-phosphate synthase / GTP cyclohydrolase II: ribA.
(6) 5-Amino-6-(1-D-ribitylamino)uracil + L-3,4-Dihydroxybutan-2-one 4-phosphate => 6,7-Dimethyl-8-(D-ribityl)lumazine. 5-Amino-6-(1-D-ribitylamino)uracil + L-3,4-Dihydroxybutan-2-one 4-phosphate <=> 6,7-Dimethyl-8-(D-ribityl)lumazine + 2 H2O + Orthophosphate (R04457, EC 2.5.1.78). Catalysed by 6,7-dimethyl-8-ribityllumazine synthase: ribH (MalAC0309_2367).
(7) 6,7-Dimethyl-8-(D-ribityl)lumazine => Riboflavin. 2 6,7-Dimethyl-8-(D-ribityl)lumazine <=> Riboflavin + 5-Amino-6-(1-D-ribitylamino)uracil (R00066, EC 2.5.1.9). Catalysed by riboflavin synthase: ribC (MalAC0309_2365).
(8) Riboflavin => FMN. ATP + Riboflavin <=> ADP + FMN (R00549, EC 2.7.1.26). Catalysed by riboflavin kinase / FMN adenylyltransferase: MalAC0309_1720.
(9) FMN => FAD. ATP + FMN <=> Diphosphate + FAD (R00161, EC 2.7.7.2). Catalysed by riboflavin kinase / FMN adenylyltransferase: MalAC0309_1720.

Pyrimidine ribonucleotide biosynthesis, UMP => UDP/UTP,CDP/CTP (module M00052, complete in this genome):
(1) UMP <=> UDP. ATP + UMP <=> ADP + UDP (R00158, EC 2.7.4.22). Catalysed by uridylate kinase: pyrH (MalAC0309_2030).
(2) UDP <=> UTP. ATP + UDP <=> ADP + UTP (R00156, EC 2.7.4.6). Catalysed by nucleoside-diphosphate kinase: ndk (MalAC0309_2056).
(3) UTP => CTP. ATP + UTP + Ammonia <=> ADP + Orthophosphate + CTP (R00571, EC 6.3.4.2). Catalysed by CTP synthase: pyrG (MalAC0309_1163). Alternatively: ATP + UTP + L-Glutamine + H2O <=> ADP + Orthophosphate + CTP + L-Glutamate (R00573, EC 6.3.4.2). Catalysed by CTP synthase: pyrG.
(4) CTP <=> CDP. ATP + CDP <=> ADP + CTP (R00570, EC 2.7.4.6). Catalysed by nucleoside-diphosphate kinase: ndk.

NAD biosynthesis, aspartate => quinolinate => NAD (module M00115, complete in this genome):
(1) L-Aspartate => Iminoaspartate. L-Aspartate + Oxygen <=> Iminoaspartate + Hydrogen peroxide (R00481, EC 1.4.3.16). Catalysed by L-aspartate oxidase: MalAC0309_1689.
(2) Iminoaspartate => Quinolinate. Quinolinate + 2 H2O + Orthophosphate <=> Iminoaspartate + Glycerone phosphate (R04292, EC 2.5.1.72). Catalysed by quinolinate synthase: MalAC0309_1690.
(3) Quinolinate => Nicotinate D-ribonucleotide. Nicotinate D-ribonucleotide + Diphosphate + CO2 <=> Quinolinate + 5-Phospho-alpha-D-ribose 1-diphosphate (R03348, EC 2.4.2.19). Catalysed by nicotinate-nucleotide pyrophosphorylase (carboxylating): nadC (MalAC0309_1688).
(4) Nicotinate D-ribonucleotide => Deamino-NAD+. ATP + Nicotinate D-ribonucleotide <=> Diphosphate + Deamino-NAD+ (R03005, EC 2.7.7.18). Catalysed by nicotinate-nucleotide adenylyltransferase: nadD (MalAC0309_1046).
(5) Deamino-NAD+ => NAD+. ATP + Deamino-NAD+ + L-Glutamine + H2O <=> AMP + Diphosphate + NAD+ + L-Glutamate (R00257, EC 6.3.5.1). Catalysed by NAD+ synthase (glutamine-hydrolysing): MalAC0309_1578.

Coenzyme A biosynthesis, pantothenate => CoA (module M00120, complete in this genome):
(1) Pantothenate => D-4'-Phosphopantothenate. ATP + Pantothenate <=> ADP + D-4'-Phosphopantothenate (R03018, EC 2.7.1.33). Catalysed by type I pantothenate kinase: coaA (MalAC0309_0526).
(2) D-4'-Phosphopantothenate => (R)-4'-Phosphopantothenoyl-L-cysteine. CTP + D-4'-Phosphopantothenate + L-Cysteine <=> CMP + Diphosphate + (R)-4'-Phosphopantothenoyl-L-cysteine (R04231, EC 6.3.2.5). Catalysed by phosphopantothenoylcysteine decarboxylase / phosphopantothenate---cysteine ligase: dfpA (MalAC0309_1417).
(3) (R)-4'-Phosphopantothenoyl-L-cysteine => Pantetheine 4'-phosphate. (R)-4'-Phosphopantothenoyl-L-cysteine <=> Pantetheine 4'-phosphate + CO2 (R03269, EC 4.1.1.36). Catalysed by phosphopantothenoylcysteine decarboxylase / phosphopantothenate---cysteine ligase: dfpA.
(4) Pantetheine 4'-phosphate => Dephospho-CoA. ATP + Pantetheine 4'-phosphate <=> Diphosphate + Dephospho-CoA (R03035, EC 2.7.7.3). Catalysed by pantetheine-phosphate adenylyltransferase: coaD (MalAC0309_0960).
(5) Dephospho-CoA => CoA. ATP + Dephospho-CoA <=> ADP + CoA (R00130, EC 2.7.1.24). Catalysed by dephospho-CoA kinase: MalAC0309_1463.

Adenine ribonucleotide biosynthesis, IMP => ADP,ATP (module M00049, complete in this genome):
(1) IMP => N6-(1,2-Dicarboxyethyl)-AMP. GTP + IMP + L-Aspartate <=> GDP + Orthophosphate + N6-(1,2-Dicarboxyethyl)-AMP (R01135, EC 6.3.4.4). Catalysed by adenylosuccinate synthase: MalAC0309_0065.
(2) N6-(1,2-Dicarboxyethyl)-AMP => AMP. N6-(1,2-Dicarboxyethyl)-AMP <=> Fumarate + AMP (R01083, EC 4.3.2.2). Catalysed by adenylosuccinate lyase: purB (MalAC0309_0165).
(3) AMP => ADP. ATP + AMP <=> 2 ADP (R00127, EC 2.7.4.3). Catalysed by adenylate kinase: MalAC0309_0513.
(4) ADP => ATP. ATP + NDP <=> ADP + Nucleoside triphosphate (R00331, EC 2.7.4.6). Catalysed by nucleoside-diphosphate kinase: ndk.

Lipoic acid biosynthesis, plants and bacteria, octanoyl-ACP => dihydrolipoyl-E2/H (module M00881, complete in this genome):
(1) Octanoyl-[acp] => [Lipoyl-carrier protein E2]-N6-octanoyl-L-lysine. Octanoyl-[acp] + Lipoyl-carrier protein E2 <=> [Lipoyl-carrier protein E2]-N6-octanoyl-L-lysine + Acyl-carrier protein (R12427, EC 2.3.1.181). Catalysed by lipoyl(octanoyl) transferase: lipB (MalAC0309_1573).
(2) [Lipoyl-carrier protein E2]-N6-octanoyl-L-lysine => Enzyme N6-(dihydrolipoyl)lysine. [Lipoyl-carrier protein E2]-N6-octanoyl-L-lysine + [Fe-S] cluster scaffold protein carrying a [4Fe-4S]2+ cluster + 2 S-Adenosyl-L-methionine + 2 Reduced [2Fe-2S] ferredoxin + 8 H+ <=> Enzyme N6-(dihydrolipoyl)lysine + [Fe-S] cluster scaffold protein + 2 Hydrogen sulfide + 4 Fe2+ + 2 L-Methionine + 2 5'-Deoxyadenosine + 2 Oxidized [2Fe-2S] ferredoxin (R12423, EC 2.8.1.8). Catalysed by lipoyl synthase: MalAC0309_1574.
(3) From the substrate of step 1: Octanoyl-[acp] => [Glycine cleavage system H]-N6-octanoyl-L-lysine. Octanoyl-[acp] + Glycine cleavage system H <=> [Glycine cleavage system H]-N6-octanoyl-L-lysine + Acyl-carrier protein (R12428, EC 2.3.1.181). Catalysed by lipoyl(octanoyl) transferase: lipB.
(4) [Glycine cleavage system H]-N6-octanoyl-L-lysine => Dihydrolipoylprotein. [Glycine cleavage system H]-N6-octanoyl-L-lysine + [Fe-S] cluster scaffold protein carrying a [4Fe-4S]2+ cluster + 2 S-Adenosyl-L-methionine + 2 Reduced [2Fe-2S] ferredoxin + 8 H+ <=> Dihydrolipoylprotein + [Fe-S] cluster scaffold protein + 2 Hydrogen sulfide + 4 Fe2+ + 2 L-Methionine + 2 5'-Deoxyadenosine + 2 Oxidized [2Fe-2S] ferredoxin (R12424, EC 2.8.1.8). Catalysed by lipoyl synthase: MalAC0309_1574.

Heme biosynthesis, plants and bacteria, glutamate => heme (module M00121, partly present):
(1) L-Glutamate => L-Glutamyl-tRNA(Glu). tRNA(Glu) + L-Glutamate + ATP <=> L-Glutamyl-tRNA(Glu) + Diphosphate + AMP (R05578, EC 6.1.1.17). Catalysed by glutamyl-tRNA synthetase: MalAC0309_0923.
(2) L-Glutamyl-tRNA(Glu) => (S)-4-Amino-5-oxopentanoate. L-Glutamyl-tRNA(Glu) + NADPH + H+ <=> (S)-4-Amino-5-oxopentanoate + tRNA(Glu) + NADP+ (R04109, EC 1.2.1.70). Catalysed by glutamyl-tRNA reductase: hemA (MalAC0309_0264).
(3) (S)-4-Amino-5-oxopentanoate => 5-Aminolevulinate. 5-Aminolevulinate <=> (S)-4-Amino-5-oxopentanoate (R02272, EC 5.4.3.8). Catalysed by glutamate-1-semialdehyde 2,1-aminomutase: MalAC0309_0271.
(4) 5-Aminolevulinate => Porphobilinogen. 2 5-Aminolevulinate <=> Porphobilinogen + 2 H2O (R00036, EC 4.2.1.24). Catalysed by porphobilinogen synthase: hemB (MalAC0309_0270).
(5) Porphobilinogen => Hydroxymethylbilane. 4 Porphobilinogen + H2O <=> Hydroxymethylbilane + 4 Ammonia (R00084, EC 2.5.1.61). Catalysed by hydroxymethylbilane synthase: MalAC0309_0269.
(6) Hydroxymethylbilane => Uroporphyrinogen III. Hydroxymethylbilane <=> Uroporphyrinogen III + H2O (R03165, EC 4.2.1.75). Catalysed by uroporphyrinogen-III synthase: MalAC0309_0282.
(7) Uroporphyrinogen III => Coproporphyrinogen III. Uroporphyrinogen III <=> Coproporphyrinogen III + 4 CO2 (R03197, EC 4.1.1.37). Catalysed by uroporphyrinogen decarboxylase: hemE (MalAC0309_0265).
(8) Coproporphyrinogen III => Protoporphyrinogen IX. Reaction R03220 or R06895. No gene is listed for this step.
(9) Protoporphyrinogen IX => Protoporphyrin. Protoporphyrinogen IX + 3 Oxygen <=> Protoporphyrin + 3 Hydrogen peroxide (R03222, EC 1.3.3.4). Catalysed by protoporphyrinogen/coproporphyrinogen III oxidase: MalAC0309_0266.
(10) Protoporphyrin => Heme. Protoporphyrin + Fe2+ <=> Heme + 2 H+ (R00310, EC 4.98.1.1). Catalysed by protoporphyrin/coproporphyrin ferrochelatase: hemH (MalAC0309_0268).

Heme biosynthesis, bacteria, glutamyl-tRNA => coproporphyrin III => heme (module M00926, partly present):
(1) L-Glutamyl-tRNA(Glu) => (S)-4-Amino-5-oxopentanoate. Reaction R04109 (hemA), as in step 2 of module M00121.
(2) (S)-4-Amino-5-oxopentanoate => 5-Aminolevulinate. Reaction R02272 (MalAC0309_0271), as in step 3 of module M00121.
(3) 5-Aminolevulinate => Porphobilinogen. Reaction R00036 (hemB), as in step 4 of module M00121.
(4) Porphobilinogen => Hydroxymethylbilane. Reaction R00084 (MalAC0309_0269), as in step 5 of module M00121.
(5) Hydroxymethylbilane => Uroporphyrinogen III. Reaction R03165 (MalAC0309_0282), as in step 6 of module M00121.
(6) Uroporphyrinogen III => Coproporphyrinogen III. Reaction R03197 (hemE), as in step 7 of module M00121.
(7) Coproporphyrinogen III => Coproporphyrin III. Coproporphyrinogen III + 3 Oxygen <=> Coproporphyrin III + 3 Hydrogen peroxide (R04178, EC 1.3.3.15). Catalysed by protoporphyrinogen/coproporphyrinogen III oxidase: MalAC0309_0266.
(8) Coproporphyrin III => Fe-coproporphyrin III. Fe-coproporphyrin III + 2 H+ <=> Coproporphyrin III + Fe2+ (R11329, EC 4.99.1.9). Catalysed by protoporphyrin/coproporphyrin ferrochelatase: hemH.
(9) Fe-coproporphyrin III => Heme. Reaction R11522. No gene is listed for this step.

Menaquinone biosynthesis, chorismate (+ polyprenyl-PP) => menaquinol (module M00116, partly present):
(1) Chorismate <=> Isochorismate (R01717, EC 5.4.4.2). Catalysed by menaquinone-specific isochorismate synthase: MalAC0309_2591.
(2) Isochorismate => 2-Succinyl-5-enolpyruvyl-6-hydroxy-3-cyclohexene-1-carboxylate. Isochorismate + 2-Oxoglutarate <=> 2-Succinyl-5-enolpyruvyl-6-hydroxy-3-cyclohexene-1-carboxylate + CO2 (R08165, EC 2.2.1.9). Catalysed by 2-succinyl-5-enolpyruvyl-6-hydroxy-3-cyclohexene-1-carboxylate synthase: menD (MalAC0309_2596).
(3) 2-Succinyl-5-enolpyruvyl-6-hydroxy-3-cyclohexene-1-carboxylate => (1R,6R)-6-Hydroxy-2-succinylcyclohexa-2,4-diene-1-carboxylate. Reaction R08166. No gene is listed for this step.
(4) (1R,6R)-6-Hydroxy-2-succinylcyclohexa-2,4-diene-1-carboxylate => 2-Succinylbenzoate. 2-Succinylbenzoate + H2O <=> (1R,6R)-6-Hydroxy-2-succinylcyclohexa-2,4-diene-1-carboxylate (R04031, EC 4.2.1.113). Catalysed by o-succinylbenzoate synthase: menC (MalAC0309_2603).
(5) 2-Succinylbenzoate => 2-Succinylbenzoyl-CoA. ATP + 2-Succinylbenzoate + CoA <=> AMP + Diphosphate + 2-Succinylbenzoyl-CoA (R04030, EC 6.2.1.26). Catalysed by o-succinylbenzoate---CoA ligase: MalAC0309_2601.
(6) 2-Succinylbenzoyl-CoA => 1,4-Dihydroxy-2-naphthoyl-CoA. 2-Succinylbenzoyl-CoA <=> 1,4-Dihydroxy-2-naphthoyl-CoA + H2O (R07263, EC 4.1.3.36). Catalysed by naphthoate synthase: MalAC0309_2602.
(7) 1,4-Dihydroxy-2-naphthoyl-CoA => 1,4-Dihydroxy-2-naphthoate. Reaction R07262. No gene is listed for this step.
(8) 1,4-Dihydroxy-2-naphthoate + all-trans-Polyprenyl diphosphate => Demethylmenaquinol. all-trans-Polyprenyl diphosphate + 1,4-Dihydroxy-2-naphthoate <=> Demethylmenaquinol + Diphosphate + CO2 (R10757, EC 2.5.1.74). Catalysed by 1,4-dihydroxy-2-naphthoate polyprenyltransferase: menA (MalAC0309_2599).
(9) Demethylmenaquinol => Menaquinol. Demethylmenaquinol + S-Adenosyl-L-methionine <=> Menaquinol + S-Adenosyl-L-homocysteine (R09736, EC 2.1.1.163). Catalysed by demethylmenaquinone methyltransferase / 2-methoxy-6-polyprenyl-1,4-benzoquinol methylase: ubiE (MalAC0309_2590).

De novo pyrimidine biosynthesis, glutamine (+ PRPP) => UMP (module M00051, partly present):
(1) L-Glutamine => Carbamoyl phosphate. 2 ATP + L-Glutamine + HCO3- + H2O <=> 2 ADP + Orthophosphate + L-Glutamate + Carbamoyl phosphate (R00575, EC 6.3.5.5). Catalysed by carbamoyl-phosphate synthase large subunit: MalAC0309_1413; carbamoyl-phosphate synthase small subunit: MalAC0309_1412.
(2) Carbamoyl phosphate => N-Carbamoyl-L-aspartate. Carbamoyl phosphate + L-Aspartate <=> Orthophosphate + N-Carbamoyl-L-aspartate (R01397, EC 2.1.3.2). Catalysed by aspartate carbamoyltransferase catalytic subunit: pyrB (MalAC0309_1409).
(3) N-Carbamoyl-L-aspartate => (S)-Dihydroorotate. (S)-Dihydroorotate + H2O <=> N-Carbamoyl-L-aspartate (R01993, EC 3.5.2.3). Catalysed by dihydroorotase: MalAC0309_1410.
(4) (S)-Dihydroorotate => Orotate. (S)-Dihydroorotate + Quinone <=> Orotate + Hydroquinone (R01868, EC 1.3.5.2). Catalysed by dihydroorotate dehydrogenase: pyrD (MalAC0309_1310).
(5) Orotate + 5-Phospho-alpha-D-ribose 1-diphosphate => Orotidine 5'-phosphate. Orotidine 5'-phosphate + Diphosphate <=> Orotate + 5-Phospho-alpha-D-ribose 1-diphosphate (R01870, EC 2.4.2.10). Catalysed by orotate phosphoribosyltransferase: pyrE (MalAC0309_0077).
(6) Orotidine 5'-phosphate => UMP. Orotidine 5'-phosphate <=> UMP + CO2 (R00965, EC 4.1.1.23). Catalysed by orotidine-5'-phosphate decarboxylase: MalAC0309_1414.

Thiamine biosynthesis, prokaryotes, AIR (+ DXP/glycine) => TMP/TPP (module M00895, partly present):
(1) Sulfur-carrier protein => Adenylyl-[sulfur-carrier protein]. Reaction R07459. No gene is listed for this step.
(2) Adenylyl-[sulfur-carrier protein] => Thiocarboxy-[sulfur-carrier protein]. Reaction R07461. No gene is listed for this step.
(3) New starting compound: Glycine => Iminoglycine. Glycine + Oxygen <=> Iminoglycine + Hydrogen peroxide (R07463, EC 1.4.3.19). Catalysed by glycine oxidase: MalAC0309_1008.
(4) 1-Deoxy-D-xylulose 5-phosphate + Iminoglycine + Thiocarboxy-[sulfur-carrier protein] => 2-[(2R,5Z)-2-Carboxy-4-methylthiazol-5(2H)-ylidene]ethyl phosphate. 1-Deoxy-D-xylulose 5-phosphate + Iminoglycine + Thiocarboxy-[sulfur-carrier protein] <=> 2-[(2R,5Z)-2-Carboxy-4-methylthiazol-5(2H)-ylidene]ethyl phosphate + Sulfur-carrier protein + 2 H2O (R10247, EC 2.8.1.10). Catalysed by thiazole synthase: thiG (MalAC0309_1010).
(5) 2-[(2R,5Z)-2-Carboxy-4-methylthiazol-5(2H)-ylidene]ethyl phosphate => 2-(2-Carboxy-4-methylthiazol-5-yl)ethyl phosphate. Reaction R09977. No gene is listed for this step.
(6) New starting compound: Aminoimidazole ribotide => 4-Amino-2-methyl-5-(phosphooxymethyl)pyrimidine. Aminoimidazole ribotide + S-Adenosyl-L-methionine <=> 4-Amino-2-methyl-5-(phosphooxymethyl)pyrimidine + 5'-Deoxyadenosine + L-Methionine + Formate + CO (R03472, EC 4.1.99.17). Catalysed by phosphomethylpyrimidine synthase: thiC (MalAC0309_1013).
(7) 4-Amino-2-methyl-5-(phosphooxymethyl)pyrimidine => 4-Amino-5-hydroxymethyl-2-methylpyrimidine diphosphate. ATP + 4-Amino-2-methyl-5-(phosphooxymethyl)pyrimidine <=> ADP + 4-Amino-5-hydroxymethyl-2-methylpyrimidine diphosphate (R04509, EC 2.7.4.7). Catalysed by hydroxymethylpyrimidine/phosphomethylpyrimidine kinase: MalAC0309_1012, MalAC0309_1562.
(8) 4-Amino-5-hydroxymethyl-2-methylpyrimidine diphosphate + 2-(2-Carboxy-4-methylthiazol-5-yl)ethyl phosphate => Thiamin monophosphate. 4-Amino-5-hydroxymethyl-2-methylpyrimidine diphosphate + 2-(2-Carboxy-4-methylthiazol-5-yl)ethyl phosphate <=> Thiamin monophosphate + Diphosphate + CO2 (R10712, EC 2.5.1.3). Catalysed by thiamine-phosphate pyrophosphorylase: MalAC0309_1007, MalAC0309_1563.
(9) Thiamin monophosphate => Thiamin diphosphate. ATP + Thiamin monophosphate <=> ADP + Thiamin diphosphate (R00617, EC 2.7.4.16). Catalysed by thiamine-monophosphate kinase: thiL (MalAC0309_0956).

Pantothenate biosynthesis, valine/L-aspartate => pantothenate (module M00119, partly present):
(1) L-Valine <=> 3-Methyl-2-oxobutanoic acid. L-Valine + 2-Oxoglutarate <=> 3-Methyl-2-oxobutanoic acid + L-Glutamate (R01214, EC 2.6.1.42). Catalysed by branched-chain amino acid aminotransferase: MalAC0309_2193.
(2) 3-Methyl-2-oxobutanoic acid => 2-Dehydropantoate. 5,10-Methylenetetrahydrofolate + 3-Methyl-2-oxobutanoic acid + H2O <=> Tetrahydrofolate + 2-Dehydropantoate (R01226, EC 2.1.2.11). Catalysed by 3-methyl-2-oxobutanoate hydroxymethyltransferase: panB (MalAC0309_1579).
(3) 2-Dehydropantoate => (R)-Pantoate. (R)-Pantoate + NADP+ <=> 2-Dehydropantoate + NADPH + H+ (R02472, EC 1.1.1.169). Catalysed by 2-dehydropantoate 2-reductase: MalAC0309_1711.
(4) New starting compound: L-Aspartate => beta-Alanine. Reaction R00489. No gene is listed for this step.
(5) (R)-Pantoate + beta-Alanine => Pantothenate. ATP + (R)-Pantoate + beta-Alanine <=> AMP + Diphosphate + Pantothenate (R02473, EC 6.3.2.1). Catalysed by pantoate--beta-alanine ligase: panC (MalAC0309_2668).

C1-unit interconversion, prokaryotes (module M00140, partly present):
(1) Tetrahydrofolate => 5,10-Methylenetetrahydrofolate. 5,10-Methylenetetrahydrofolate + Glycine + H2O <=> Tetrahydrofolate + L-Serine (R00945, EC 2.1.2.1). Catalysed by glycine hydroxymethyltransferase: glyA (MalAC0309_0589).
(2) 5,10-Methylenetetrahydrofolate <=> 5,10-Methenyltetrahydrofolate. 5,10-Methylenetetrahydrofolate + NADP+ <=> 5,10-Methenyltetrahydrofolate + NADPH (R01220, EC 1.5.1.5). Catalysed by methylenetetrahydrofolate dehydrogenase (NADP+) / methenyltetrahydrofolate cyclohydrolase: folD (MalAC0309_0590).
(3) 5,10-Methenyltetrahydrofolate <=> 10-Formyltetrahydrofolate. 5,10-Methenyltetrahydrofolate + H2O <=> 10-Formyltetrahydrofolate + H+ (R01655, EC 3.5.4.9). Catalysed by methylenetetrahydrofolate dehydrogenase (NADP+) / methenyltetrahydrofolate cyclohydrolase: folD.
(4) 10-Formyltetrahydrofolate => Tetrahydrofolate. Reaction R00943. No gene is listed for this step.

Further reactions:
* Malonyl-[acp] methyl ester => 3-Ketoglutaryl-[acp] methyl ester. Malonyl-[acp] methyl ester + Malonyl-[acyl-carrier protein] <=> 3-Ketoglutaryl-[acp] methyl ester + CO2 + Acyl-carrier protein (R10115, EC 2.3.1.179). Catalysed by 3-oxoacyl-[acyl-carrier-protein] synthase II: fabF (MalAC0309_1660).
* 3-Ketoglutaryl-[acp] methyl ester => 3-Hydroxyglutaryl-[acp] methyl ester. 3-Ketoglutaryl-[acp] methyl ester + NADPH + H+ <=> 3-Hydroxyglutaryl-[acp] methyl ester + NADP+ (R10116, EC 1.1.1.100). Catalysed by 3-oxoacyl-[acyl-carrier protein] reductase: fabG (MalAC0309_1493).
* Glutaryl-[acp] methyl ester => 3-Ketopimeloyl-[acp] methyl ester. Glutaryl-[acp] methyl ester + Malonyl-[acyl-carrier protein] <=> 3-Ketopimeloyl-[acp] methyl ester + CO2 + Acyl-carrier protein (R10119, EC 2.3.1.179). Catalysed by 3-oxoacyl-[acyl-carrier-protein] synthase II: fabF.
* 3-Ketopimeloyl-[acp] methyl ester => 3-Hydroxypimeloyl-[acp] methyl ester. 3-Ketopimeloyl-[acp] methyl ester + NADPH + H+ <=> 3-Hydroxypimeloyl-[acp] methyl ester + NADP+ (R10120, EC 1.1.1.100). Catalysed by 3-oxoacyl-[acyl-carrier protein] reductase: fabG.
* 2-Methoxy-6-all-trans-polyprenyl-1,4-benzoquinol => 5-Methoxy-2-methyl-3-(all-trans-polyprenyl)benzene-1,4-diol. S-Adenosyl-L-methionine + 2-Methoxy-6-all-trans-polyprenyl-1,4-benzoquinol <=> S-Adenosyl-L-homocysteine + 5-Methoxy-2-methyl-3-(all-trans-polyprenyl)benzene-1,4-diol (R09737, EC 2.1.1.201). Catalysed by demethylmenaquinone methyltransferase / 2-methoxy-6-polyprenyl-1,4-benzoquinol methylase: ubiE.
* 3-Hydroxy-L-kynurenine => 3-Hydroxyanthranilate. 3-Hydroxy-L-kynurenine + H2O <=> 3-Hydroxyanthranilate + L-Alanine (R02668, EC 3.7.1.3). Catalysed by kynureninase: MalAC0309_0305.
* D-Fructose 6-phosphate => D-Mannose 6-phosphate. D-Mannose 6-phosphate <=> D-Fructose 6-phosphate (R00772, EC 5.3.1.8). Catalysed by mannose-6-phosphate isomerase: MalAC0309_0366, manA (MalAC0309_2255).
* 7,8-Dihydroneopterin => 6-(Hydroxymethyl)-7,8-dihydropterin. 7,8-Dihydroneopterin <=> Glycolaldehyde + 6-(Hydroxymethyl)-7,8-dihydropterin (R03504, EC 4.1.2.25). Catalysed by dihydroneopterin aldolase / 2-amino-4-hydroxy-6-hydroxymethyldihydropteridine diphosphokinase: MalAC0309_2673.
* 6-(Hydroxymethyl)-7,8-dihydropterin => Dihydropteroate. 6-(Hydroxymethyl)-7,8-dihydropterin + 4-Aminobenzoate <=> Dihydropteroate + H2O (R03066, EC 2.5.1.15). Catalysed by dihydropteroate synthase: MalAC0309_2674.
* 6-Hydroxymethyl-7,8-dihydropterin diphosphate => Dihydropteroate. 6-Hydroxymethyl-7,8-dihydropterin diphosphate + 4-Aminobenzoate <=> Diphosphate + Dihydropteroate (R03067, EC 2.5.1.15). Catalysed by dihydropteroate synthase: MalAC0309_2674.
* Dihydropteroate => Dihydrofolate. ATP + Dihydropteroate + L-Glutamate <=> ADP + Orthophosphate + Dihydrofolate (R02237, EC 6.3.2.12, 6.3.2.17). Catalysed by dihydrofolate synthase / folylpolyglutamate synthase: folC (MalAC0309_2058).
* D-Glucose 1-phosphate => UDP-glucose. UTP + D-Glucose 1-phosphate <=> Diphosphate + UDP-glucose (R00289, EC 2.7.7.9). Catalysed by UTP--glucose-1-phosphate uridylyltransferase: MalAC0309_0699.
* UDP-glucose => UDP-glucuronate. UDP-glucose + H2O + 2 NAD+ <=> UDP-glucuronate + 2 NADH + 2 H+ (R00286, EC 1.1.1.22). Catalysed by UDPglucose 6-dehydrogenase: MalAC0309_2313.
* 2-Oxo-3-hydroxy-4-phosphobutanoate <=> O-Phospho-4-hydroxy-L-threonine. O-Phospho-4-hydroxy-L-threonine + 2-Oxoglutarate <=> 2-Oxo-3-hydroxy-4-phosphobutanoate + L-Glutamate (R05085, EC 2.6.1.52). Catalysed by phosphoserine aminotransferase: serC (MalAC0309_0638).
* Pyridoxine phosphate => Pyridoxal phosphate. Pyridoxine phosphate + Oxygen <=> Hydrogen peroxide + Pyridoxal phosphate (R00278, EC 1.4.3.5). Catalysed by pyridoxamine 5'-phosphate oxidase: pdxH (MalAC0309_1052), MalAC0309_2078.
* 3-Aminopropanal => beta-Alanine. 3-Aminopropanal + NAD+ + H2O <=> beta-Alanine + NADH + H+ (R00904, EC 1.2.1.3). Catalysed by aldehyde dehydrogenase (NAD+): MalAC0309_1714.
* D-Ribose 5-phosphate + D-Glyceraldehyde 3-phosphate + L-Glutamine => Pyridoxal phosphate. D-Ribose 5-phosphate + D-Glyceraldehyde 3-phosphate + L-Glutamine <=> Pyridoxal phosphate + L-Glutamate + 3 H2O + Orthophosphate (R10089, EC 4.3.3.6). Catalysed by pyridoxal 5'-phosphate synthase pdxS subunit: pdxS (MalAC0309_1369); pyridoxal 5'-phosphate synthase pdxT subunit: MalAC0309_1370.
* Chorismate => 4-Amino-4-deoxychorismate. Chorismate + L-Glutamine <=> 4-Amino-4-deoxychorismate + L-Glutamate (R01716, EC 2.6.1.85). Catalysed by para-aminobenzoate synthetase component II: MalAC0309_0239; para-aminobenzoate synthetase component I: MalAC0309_1729.
* 4-Amino-4-deoxychorismate => 4-Aminobenzoate. 4-Amino-4-deoxychorismate <=> 4-Aminobenzoate + Pyruvate (R05553, EC 4.1.3.38). Catalysed by 4-amino-4-deoxychorismate lyase: MalAC0309_1784.
* Phylloquinone => Phylloquinol. Phylloquinone + NADH + H+ <=> Phylloquinol + NAD+ (R03816, EC 1.6.5.2). Catalysed by NAD(P)H dehydrogenase (quinone): MalAC0309_2107.
* Heme => Heme O. Heme + H2O + trans,trans-Farnesyl diphosphate <=> Heme O + Diphosphate (R07411, EC 2.5.1.141). Catalysed by heme o synthase: ctaB (MalAC0309_1481).
* Heme O => Heme A. Heme O + H2O + 2 Acceptor <=> Heme A + 2 Reduced acceptor (R07412, EC 1.17.99.9). Catalysed by heme a synthase: ctaA (MalAC0309_1482).
* GTP => 7,8-Dihydroneopterin 3'-triphosphate. GTP + H2O <=> 7,8-Dihydroneopterin 3'-triphosphate + Formate (R00424, EC 3.5.4.16). Catalysed by GTP cyclohydrolase IA: folE (MalAC0309_2675).
* 4-Methyl-5-(2-phosphooxyethyl)thiazole + 4-Amino-5-hydroxymethyl-2-methylpyrimidine diphosphate => Thiamin monophosphate. 4-Amino-5-hydroxymethyl-2-methylpyrimidine diphosphate + 4-Methyl-5-(2-phosphooxyethyl)thiazole <=> Diphosphate + Thiamin monophosphate (R03223, EC 2.5.1.3). Catalysed by thiamine-phosphate pyrophosphorylase: MalAC0309_1007, MalAC0309_1563.
* Menaquinone => Menaquinol. Menaquinone + H+ + NADH <=> Menaquinol + NAD+ (R02964, EC 1.6.5.2). Catalysed by NAD(P)H dehydrogenase (quinone): MalAC0309_2107.
* NAD+ => NADP+. ATP + NAD+ <=> ADP + NADP+ (R00104, EC 2.7.1.23). Catalysed by NAD+ kinase: ppnK (MalAC0309_1160).
* Tetrahydrofolate <=> THF-L-glutamate. ATP + Tetrahydrofolate + L-Glutamate <=> ADP + Orthophosphate + THF-L-glutamate (R00942, EC 6.3.2.17). Catalysed by dihydrofolate synthase / folylpolyglutamate synthase: folC.
* 4-Amino-5-hydroxymethyl-2-methylpyrimidine => 4-Amino-2-methyl-5-(phosphooxymethyl)pyrimidine. ATP + 4-Amino-5-hydroxymethyl-2-methylpyrimidine <=> ADP + 4-Amino-2-methyl-5-(phosphooxymethyl)pyrimidine (R03471, EC 2.7.1.49). Catalysed by hydroxymethylpyrimidine/phosphomethylpyrimidine kinase: MalAC0309_1012, MalAC0309_1562.
* 5-(2-Hydroxyethyl)-4-methylthiazole => 4-Methyl-5-(2-phosphooxyethyl)thiazole. ATP + 5-(2-Hydroxyethyl)-4-methylthiazole <=> ADP + 4-Methyl-5-(2-phosphooxyethyl)thiazole (R04448, EC 2.7.1.50). Catalysed by hydroxyethylthiazole kinase: thiM (MalAC0309_1564).
* Enzyme N6-(dihydrolipoyl)lysine <=> Enzyme N6-(lipoyl)lysine. Enzyme N6-(dihydrolipoyl)lysine + NAD+ <=> Enzyme N6-(lipoyl)lysine + NADH + H+ (R07618, EC 1.8.1.4). Catalysed by dihydrolipoyl dehydrogenase: MalAC0309_1323.
* Pyridoxal <=> Pyridoxal phosphate. ATP + Pyridoxal <=> ADP + Pyridoxal phosphate (R00174, EC 2.7.1.35). Catalysed by pyridoxine kinase: MalAC0309_1367.
* L-Methionine => S-Adenosyl-L-methionine. Orthophosphate + Diphosphate + S-Adenosyl-L-methionine <=> ATP + L-Methionine + H2O (R00177, EC 2.5.1.6). Catalysed by S-adenosylmethionine synthetase: MalAC0309_1418.
* Nicotinamide => Nicotinate. Nicotinamide + H2O <=> Nicotinate + Ammonia (R01268, EC 3.5.1.19). Catalysed by nicotinamidase/pyrazinamidase: MalAC0309_2372.
* Nicotinate => Nicotinate D-ribonucleotide. Nicotinate D-ribonucleotide + Diphosphate + ADP + Orthophosphate <=> Nicotinate + 5-Phospho-alpha-D-ribose 1-diphosphate + ATP + H2O + H+ (R01724, EC 6.3.4.21). Catalysed by nicotinate phosphoribosyltransferase: pncB (MalAC0309_0976).
* Pyridoxine <=> Pyridoxine phosphate. ATP + Pyridoxine <=> ADP + Pyridoxine phosphate (R01909, EC 2.7.1.35). Catalysed by pyridoxine kinase: MalAC0309_1367.
* L-Cysteine => [Enzyme]-S-sulfanylcysteine. [Enzyme]-cysteine + L-Cysteine <=> [Enzyme]-S-sulfanylcysteine + L-Alanine (R07460, EC 2.8.1.7). Catalysed by cysteine desulfurase: iscS (MalAC0309_1687), MalAC0309_2012.
* Octanoic acid => [Lipoyl-carrier protein E2]-N6-octanoyl-L-lysine. ATP + Octanoic acid + Lipoyl-carrier protein E2 <=> [Lipoyl-carrier protein E2]-N6-octanoyl-L-lysine + AMP + Diphosphate (R12429, EC 6.3.1.20). Catalysed by lipoate---protein ligase: MalAC0309_0395.
* THF-polyglutamate <=> THF-polyglutamate. ATP + THF-polyglutamate(n) + L-Glutamate <=> ADP + Orthophosphate + THF-polyglutamate(n+1) (R04241, EC 6.3.2.17). Catalysed by dihydrofolate synthase / folylpolyglutamate synthase: folC.

Modules complete in this genome:
* Riboflavin biosynthesis, plants and bacteria, GTP => riboflavin/FMN/FAD (M00125)
* Adenine ribonucleotide biosynthesis, IMP => ADP,ATP (M00049)
* Pyrimidine ribonucleotide biosynthesis, UMP => UDP/UTP,CDP/CTP (M00052)
* NAD biosynthesis, aspartate => quinolinate => NAD (M00115)
* Coenzyme A biosynthesis, pantothenate => CoA (M00120)
* Lipoic acid biosynthesis, plants and bacteria, octanoyl-ACP => dihydrolipoyl-E2/H (M00881)
* Pyridoxal phosphate biosynthesis, R5P + glyceraldehyde-3P + glutamine => pyridoxal-P (M00916)
